Path2Models BMID000000141229: Pyruvate metabolism
Organism: Xylella fastidiosa (strain M12)
30 reactions and 42 genes.
The model assigns no subsystems; reactions are grouped by the KEGG pathway of their KEGG reaction, so a group may be only a fragment of its pathway. Arrows are two-way because the pipeline did not curate directions.

- methylglyoxal + glutathione <-> (R)-S-lactoylglutathionate(1-) in the intracellular. (R)-S-Lactoylglutathione methylglyoxal-lyase (isomerizing) (EC 4.4.1.5), encoded by Xfasm12_0747 or MetaCyc_GH0D_775_MONOMER.
- H(+) + (R)-lactate + glutathione <-> (R)-S-lactoylglutathionate(1-) + H2O in the intracellular. (R)-S-Lactoylglutathione hydrolase (EC 3.1.2.6), encoded by Xfasm12_1364 or MetaCyc_GH0D_1398_MONOMER.
- H(+) + malonyl-CoA(5-) + ADP + phosphate <-> acetyl-CoA(4-) + ATP + bicarbonate in the intracellular. Acetyl-CoA:carbon-dioxide ligase (ADP-forming) (EC 6.4.1.2), encoded by Xfasm12_0041 or Xfasm12_0042 or Xfasm12_0173 or Xfasm12_0809.
- dihydrolipoylprotein + acetyl-CoA(4-) <-> CoA + [Dihydrolipoyllysine-residue acetyltransferase] S-acetyldihydrolipoyllysine in the intracellular. acetyl-CoA:enzyme N6-(dihydrolipoyl)lysine S-acetyltransferase (EC 2.3.1.12), encoded by Xfasm12_1980 or Xfasm12_0886 or Xfasm12_1647 or Xfasm12_1981.
- H(+) + [Dihydrolipoyllysine-residue acetyltransferase] S-acetyldihydrolipoyllysine + Thiamine diphosphate <-> 2-Hydroxyethyl-ThPP + Enzyme N6-(lipoyl)lysine in the intracellular. R03270 (EC 1.2.4.1), encoded by Xfasm12_1647 or Xfasm12_0886 or Xfasm12_1980 or Xfasm12_1981.
- H(+) + H(+) + pyruvate + Thiamine diphosphate <-> CO(2) + 2-Hydroxyethyl-ThPP in the intracellular. pyruvate:thiamin diphosphate acetaldehydetransferase (decarboxylating) (EC 1.2.4.1, 2.2.1.6, 4.1.1.1), encoded by Xfasm12_1647 or Xfasm12_1202 or Xfasm12_1203 or Xfasm12_0886 or Xfasm12_1980 or Xfasm12_1981 or MetaCyc_GH0D_1683_MONOMER.
- CO(2) + pyruvate + NADPH <-> NADP(+) + (S)-malate in the intracellular. (S)-Malate:NADP+ oxidoreductase(oxaloacetate-decarboxylating) (EC 1.1.1.38, 1.1.1.39, 1.1.1.40, 4.1.1.3), encoded by Xfasm12_0295 or MetaCyc_GH0D_312_MONOMER.
- H2O + fumarate(2-) <-> (S)-malate in the intracellular. (S)-malate hydro-lyase (fumarate-forming) (EC 4.2.1.2), encoded by Xfasm12_0893 or Xfasm12_1109 or MetaCyc_GH0D_921_MONOMER or MetaCyc_GH0D_1139_MONOMER.
- H(+) + NADH(2-) + oxaloacetate <-> NAD(+) + (S)-malate in the intracellular. (S)-malate:NAD+ oxidoreductase (EC 1.1.1.299, 1.1.1.37, 1.1.1.38), encoded by Xfasm12_0550 or MetaCyc_GH0D_577_MONOMER.
- H(+) + FAD + (S)-malate <-> H(+) + FADH2 + oxaloacetate in the intracellular. (S)-Malate:(acceptor) oxidoreductase (EC 1.1.5.4, 1.1.99.16), encoded by Xfasm12_1915.
- H(+) + oxaloacetate + NADPH <-> NADP(+) + (S)-malate in the intracellular. (S)-malate:NADP+ oxidoreductase (EC 1.1.1.299, 1.1.1.82), encoded by Xfasm12_0550.
- NAD(+) + (S)-malate <-> NADH(2-) + CO(2) + pyruvate in the intracellular. (S)-malate:NAD+ oxidoreductase (decarboxylating) (EC 1.1.1.38, 1.1.1.39, 1.1.1.40, 4.1.1.3), encoded by Xfasm12_0295 or MetaCyc_GH0D_312_MONOMER.
- H(+) + CO(2) + reduced ferredoxin + acetyl-CoA(4-) <-> CoA + oxidized ferredoxin + pyruvate in the intracellular. pyruvate:ferredoxin 2-oxidoreductase (CoA-acetylating) (EC 1.2.7.-, 1.2.7.1), encoded by Xfasm12_0886 or Xfasm12_1647 or Xfasm12_1980 or Xfasm12_1981.
- pyruvate + ATP <-> H(+) + ADP + phosphoenolpyruvate in the intracellular. ATP:pyruvate 2-O-phosphotransferase (EC 2.7.1.40), encoded by Xfasm12_2025 or Xfasm12_1781 or Xfasm12_0593 or MetaCyc_GH0D_2066_MONOMER.
- H2O + pyruvate + ATP <-> 2 H(+) + AMP + phosphoenolpyruvate + phosphate in the intracellular. ATP:pyruvate,water phosphotransferase (EC 2.7.9.2), encoded by Xfasm12_0593 or Xfasm12_2025 or MetaCyc_GH0D_621_MONOMER.
- pyruvate + ribonucleoside triphosphate <-> ribonucleoside diphosphate + phosphoenolpyruvate in the intracellular. NTP:pyruvate O2-phosphotransferase (EC 2.7.1.40), encoded by Xfasm12_2025 or Xfasm12_0593.
- CO(2) + ADP + phosphoenolpyruvate <-> ATP + oxaloacetate in the intracellular. ATP:oxaloacetate carboxy-lyase (transphosphorylating;phosphoenolpyruvate-forming) (EC 4.1.1.49), no gene assigned.
- H(+) + NADH(2-) + pyruvate <-> (R)-lactate + NAD(+) in the intracellular. (R)-Lactate:NAD+ oxidoreductase (EC 1.1.1.28), encoded by Xfasm12_1878 or MetaCyc_GH0D_1917_MONOMER.
- H(+) + NADH(2-) + Enzyme N6-(lipoyl)lysine <-> dihydrolipoylprotein + NAD(+) in the intracellular. enzyme N6-(dihydrolipoyl)lysine:NAD+ oxidoreductase (EC 1.8.1.4), encoded by Xfasm12_0886 or Xfasm12_1981 or Xfasm12_0888 or Xfasm12_0889 or Xfasm12_1647 or Xfasm12_1980.
- H(+) + NADH(2-) + acetyl-CoA(4-) <-> CoA + acetaldehyde + NAD(+) in the intracellular. acetaldehyde:NAD+ oxidoreductase (CoA-acetylating) (EC 1.2.1.10), no gene assigned.
- H(+) + NADH(2-) + pyruvate <-> (S)-lactate + NAD(+) in the intracellular. (S)-Lactate:NAD+ oxidoreductase (EC 1.1.1.27), no gene assigned.
- CoA + pyruvate <-> acetyl-CoA(4-) + formate in the intracellular. Acetyl-CoA:formate C-acetyltransferase (EC 1.97.1.4, 2.3.1.54), encoded by Xfasm12_0886 or Xfasm12_1647 or Xfasm12_1980 or Xfasm12_1981.
- H2O + acetyl-CoA(4-) + 3-methyl-2-oxobutanoate <-> H(+) + CoA + (2S)-2-isopropylmalate(2-) in the intracellular. acetyl-CoA:3-methyl-2-oxobutanoate C-acetyltransferase (thioester-hydrolysing, carboxymethyl-forming) (EC 2.3.3.13, 4.1.3.12), encoded by Xfasm12_1205 or MetaCyc_GH0D_1235_MONOMER.
- H(+) + AMP + acetyl-CoA(4-) <-> CoA + acetyl AMP in the intracellular. acetyl adenylate:CoA acetyltransferase (EC 6.2.1.1), encoded by Xfasm12_1451.
- H(+) + acetate + ATP <-> diphosphate(3-) + acetyl AMP in the intracellular. ATP:acetate adenylyltransferase (EC 6.2.1.1), encoded by Xfasm12_1451.
- CoA + acetate + ATP <-> acetyl-CoA(4-) + ADP + phosphate in the intracellular. Acetate:CoA ligase (ADP-forming) (EC 6.2.1.13), encoded by Xfasm12_1451 or MetaCyc_GH0D_1485_MONOMER.
- CoA + acetyl phosphate(2-) <-> acetyl-CoA(4-) + phosphate in the intracellular. acetyl-CoA:phosphate acetyltransferase (EC 2.3.1.8), encoded by MetaCyc_GH0D_312_MONOMER.
- H2O + acetyl-CoA(4-) + glyoxylate <-> H(+) + CoA + (S)-malate in the intracellular. acetyl-CoA:glyoxylate C-acetyltransferase (thioester-hydrolysing, carboxymethyl-forming) (EC 2.3.3.9, 4.1.3.2), no gene assigned.
- succinate(2-) + Ubiquinone <-> Ubiquinol + fumarate(2-) in the intracellular. Succinate:ubiquinone oxidoreductase (EC 1.3.5.1), encoded by Xfasm12_0378 or Xfasm12_0379 or Xfasm12_0380 or Xfasm12_0381.
- acetyl phosphate(2-) + ADP <-> acetate + ATP in the intracellular. ATP:acetate phosphotransferase (EC 2.7.2.1, 2.7.2.15), encoded by MetaCyc_GH0D_2273_MONOMER.

Genes: Xfasm12_1647, Xfasm12_1202, Xfasm12_1203, Xfasm12_0886, Xfasm12_1980, Xfasm12_1981, MetaCyc_GH0D_1683_MONOMER, Xfasm12_2025, Xfasm12_1781, Xfasm12_0593, MetaCyc_GH0D_2066_MONOMER, Xfasm12_0888, Xfasm12_0889, Xfasm12_0893, Xfasm12_1109, MetaCyc_GH0D_921_MONOMER, MetaCyc_GH0D_1139_MONOMER, Xfasm12_0550, MetaCyc_GH0D_577_MONOMER, Xfasm12_1205, MetaCyc_GH0D_1235_MONOMER, MetaCyc_GH0D_621_MONOMER, Xfasm12_0747, MetaCyc_GH0D_775_MONOMER, Xfasm12_1878, MetaCyc_GH0D_1917_MONOMER, Xfasm12_1364, MetaCyc_GH0D_1398_MONOMER, Xfasm12_0295, MetaCyc_GH0D_312_MONOMER, Xfasm12_1915, Xfasm12_1451, Xfasm12_0041, Xfasm12_0042, Xfasm12_0173, Xfasm12_0809, MetaCyc_GH0D_1485_MONOMER, Xfasm12_0378, Xfasm12_0379, Xfasm12_0380, Xfasm12_0381, MetaCyc_GH0D_2273_MONOMER